One subsystem of Path2Models BMID000000140737, a genome-scale metabolic model of Prosthecochloris vibrioformis (strain DSM 265): 4 reactions and 5 genes.
The model assigns no subsystems; reactions are grouped by the KEGG pathway of their KEGG reaction, so a group may be only a fragment of its pathway. Arrows are two-way because the pipeline did not curate directions.

- glycerone phosphate <-> D-glyceraldehyde 3-phosphate in the intracellular. D-glyceraldehyde-3-phosphate aldose-ketose-isomerase (EC 5.3.1.1), encoded by Cvib_1275 or MetaCyc_GHNQ_1313_MONOMER.
- H2O + 1D-myo-inositol 3-phosphate(2-) <-> myo-inositol + phosphate in the intracellular. 1D-myo-Inositol 3-phosphate phosphohydrolase (EC 3.1.3.25), encoded by Cvib_1247 or Cvib_1428.
- H2O + 1D-myo-inositol 4-phosphate(2-) <-> myo-inositol + phosphate in the intracellular. 1D-myo-Inositol 4-phosphate phosphohydrolase (EC 3.1.3.25), encoded by Cvib_1247 or Cvib_1428.
- H2O + 1D-myo-inositol 1-phosphate(2-) <-> myo-inositol + phosphate in the intracellular. 1D-myo-Inositol 1-phosphate phosphohydrolase (EC 3.1.3.25), encoded by Cvib_1247 or Cvib_1428 or MetaCyc_GHNQ_1466_MONOMER.

Genes: Cvib_1275, MetaCyc_GHNQ_1313_MONOMER, Cvib_1247, Cvib_1428, MetaCyc_GHNQ_1466_MONOMER

Subsystem: Inositol phosphate metabolism